Cardiolipin Biosynthesis CL(8:0/15:0/24:0/25:0) (SMP0310932)

Organism: Mus musculus
Category: Metabolite Pathway / Metabolic

Description:
Cardiolipin (CL) is an important component of the inner mitochondrial membrane where it constitutes about 20% of the total lipid composition. It is essential for the optimal function of numerous enzymes that are involved in mitochondrial energy metabolism (Wikipedia). Cardiolipin biosynthesis occurs mainly in the mitochondria, but there also exists an alternative synthesis route for CDP-diacylglycerol that takes place in the endoplasmic reticulum. This second route may supplement this pathway. All membrane-localized enzymes are coloured dark green in the image. First, dihydroxyacetone phosphate (or glycerone phosphate) from glycolysis is used by the cytosolic enzyme glycerol-3-phosphate dehydrogenase [NAD(+)] to synthesize sn-glycerol 3-phosphate. Second, the mitochondrial outer membrane enzyme glycerol-3-phosphate acyltransferase esterifies an acyl-group to the sn-1 position of sn-glycerol 3-phosphate to form 1-acyl-sn-glycerol 3-phosphate (lysophosphatidic acid or LPA). Third, the enzyme 1-acyl-sn-glycerol-3-phosphate acyltransferase converts LPA into phosphatidic acid (PA or 1,2-diacyl-sn-glycerol 3-phosphate) by esterifying an acyl-group to the sn-2 position of the glycerol backbone. PA is then transferred to the inner mitochondrial membrane to continue cardiolipin synthesis. Fourth, magnesium-dependent phosphatidate cytidylyltransferase catalyzes the conversion of PA into CDP-diacylglycerol. Fifth, CDP-diacylglycerol--glycerol-3-phosphate 3-phosphatidyltransferase synthesizes phosphatidylglycerophosphate (PGP). Sixth, phosphatidylglycerophosphatase and protein-tyrosine phosphatase dephosphorylates PGP to form phosphatidylglycerol (PG). Last, cardiolipin synthase catalyzes the synthesis of cardiolipin by transferring a phosphatidyl group from a second CDP-diacylglycerol to PG. It requires a divalent metal cation cofactor.

Proteins:
Glycerol-3-phosphate dehydrogenase [NAD(+)], cytoplasmic (Gpd1, P13707); Glycerol-3-phosphate dehydrogenase [NAD(+)], cytoplasmic (Gpd1, Q5DTS5); 1-Acyl-sn-glycerol-3-phosphate acyltransferase epsilon (Agpat5, Q9D1E8); 1-acyl-sn-glycerol-3-phosphate acyltransferase epsilon (Agpat5, Q8CGN6); Phosphatidate cytidylyltransferase 2 (Cds2, Q99L43); Phosphatidate cytidylyltransferase 2 (Cds2, Q6NSU1); CDP-diacylglycerol--glycerol-3-phosphate 3-phosphatidyltransferase, mitochondrial (Pgs1, Q8BHF7); CDP-diacylglycerol--glycerol-3-phosphate 3-phosphatidyltransferase, mitochondrial (Pgs1, Q8R4R7); Phosphatidylglycerophosphatase and protein-tyrosine phosphatase 1 (Ptpmt1, Q66GT5); Phosphatidylglycerophosphatase and protein-tyrosine phosphatase 1 (Ptpmt1, Q9D622); Glycerol-3-phosphate acyltransferase; Cardiolipin synthase

Genes in the diagram:
Gpam, Crls1

Metabolites:
Coenzyme A; Cytidine monophosphate; Cytidine triphosphate; Dihydroxyacetone phosphate; Glycerol 3-phosphate; Hydrogen Ion; LysoPA(8:0/0:0); NAD; NADH; Octanoyl-CoA; PA(8:0/15:0); Pentadecanoyl-CoA; PG(16:0/16:0); Phosphate; Pyrophosphate; Water

Reactions among these elements:
1. Dihydroxyacetone phosphate + NADH => Glycerol 3-phosphate + NAD; catalyst: Glycerol-3-phosphate dehydrogenase [NAD(+)], cytoplasmic (Gpd1)
2. Octanoyl-CoA + Glycerol 3-phosphate => Coenzyme A + LysoPA(8:0/0:0); catalyst: Glycerol-3-phosphate acyltransferase (Gpam)
3. LysoPA(8:0/0:0) + Pentadecanoyl-CoA => Coenzyme A + PA(8:0/15:0); catalyst: 1-Acyl-sn-glycerol-3-phosphate acyltransferase epsilon

References:
PMID 3027100, PMID 3755721, PMID 3015943, PMID 1721057, PMID 16682971, PMID 16141072